reduced_model_S4 (LewisLabUCSD/iCHO3K), a genome-scale metabolic model of an organism or community that the file does not name: subsystems with one or two reactions

METHIONINE METABOLISM
1. GAUGE-R00648
   H+ + h2o + o2 + l-methionine <=> ammonium + hydrogen peroxide + 4-methylthio-2-oxobutanoate  (cytosol)
   Genes: LOC100753207 or Znf692 or Il4i1

PENTOSE AND GLUCURONATE INTERCONVERSIONS
1. xylitol reductase, EC 1.1.1.21, 1.1.1.307
   NADP+ + xylitol c5h12o5 => H+ + NADPH + aldehydo-d-xylose  (cytosol)
   Genes: Akr1b1 or Akr1b8

VITAMIN B2 METABOLISM
1. acid phosphatase (FMN), EC 3.1.3.102, 3.1.3.2
   h2o + fmn c17h19n4o9p => phosphate + riboflavin c17h20n4o6  (cytosol)
   Genes: Acp1
2. riboflavin kinase, EC 2.7.1.26
   atp c10h12n5o13p3 + riboflavin c17h20n4o6 => H+ + adp c10h12n5o10p2 + fmn c17h19n4o9p  (cytosol)
   Genes: Rfk

ASCORBATE AND ALDARATE METABOLISM
1. dehydroascorbate reductase
   NADPH + dehydroascorbate => NADP+ + l-ascorbate  (cytosol)
   Genes: Glrx or Glrx2 or Gsto1
2. Glutathione dehydrogenase (dehydroascorbate reductase), EC 1.8.5.1
   2 reduced glutathione + dehydroascorbate => oxidized glutathione + l-ascorbate  (cytosol)
   Genes: Gsto1

VITAMIN D METABOLISM
1. Vitamin D3 25-hydroxylase, EC 1.14.13.159
   H+ + o2 + NADPH + calciol; (+)-vitamin d3 => h2o + NADP+ + 25-hydroxyvitamin d3  (cytosol)
   Genes: LOC100772751
2. 1-alpha hydroxylation of 25-hydroxy vitamin D
   H+ + o2 + NADPH + 25-hydroxyvitamin d3 => h2o + NADP+ + 1-alpha,25-dihydroxyvitamin d3  (cytosol)
   Genes: LOC100751280 or LOC100760414

AMINO ACID DERIVATIVE
1. N-(omega)-Hydroxyarginine,NADPH:oxygen oxidoreductase (nitric-oxide-forming)
   o2 + 2 n-(omega)-hydroxyarginine <=> 2 l-citrulline + 2 nitric oxide  (cytosol)
   Genes: LOC100752211 or LOC103158988 or LOC100773531

CYSTEINE METABOLISM
1. 3-mercaptopyruvate sulfurtransferase
   H+ + sulfite + mercaptopyruvate => pyruvate + hydroxidodioxidosulfidosulfate(1-)  (cytosol)
   Genes: Mpst

SELENOAMINO ACID METABOLISM
1. GapFill-R03595
   atp c10h12n5o13p3 + h2o + selenide <=> amp c10h12n5o7p + phosphate + selenophosphate  (cytosol)
   Genes: Sephs2 or Sephs1
2. Selenophosphate synthase, EC 2.7.9.3
   atp c10h12n5o13p3 + h2o + selenide => amp c10h12n5o7p + 2 H+ + phosphate + selenophosphate  (cytosol)
   Genes: Sephs2 or Sephs1

CYTOCHROME METABOLISM
1. Fatty acid omega-hydroxylase, EC 1.14.13.
   H+ + o2 + NADPH + hexadecanoate (n-c16:0) => h2o + NADP+ + omega hydroxy hexadecanoate (n-c16:0)  (cytosol)
   Genes: LOC100767149 or LOC100767921 or LOC100768211 or LOC100768783 or LOC100750743
2. cytochrome P450 2A6
   H+ + o2 + NADPH + coumarin; 2h-1-benzopyran-2-one => h2o + NADP+ + umbelliferone; 7-hydroxy-2h-1-benzopyran-2-one  (cytosol)
   Genes: Cyp2a17 or LOC100772358

FATTY ACID OXIDATION
1. Beta oxidation of long chain fatty acid (odd chain)
   h2o + CoA + NAD+ + FAD + pentadecanoyl coenzyme a => acetyl-coa + H+ + NADH + FADH2 + c13:0 fatty acyl-coa  (mitochondrion)
   Genes: Acadvl and Hadha and Hadhb